One subsystem of Path2Models BMID000000141007, a genome-scale metabolic model of Bradyrhizobium sp. (strain ORS278): 27 reactions and 31 genes.
The model assigns no subsystems; reactions are grouped by the KEGG pathway of their KEGG reaction, so a group may be only a fragment of its pathway. Arrows are two-way because the pipeline did not curate directions.

1. alpha-D-Glucose 6-phosphate ketol-isomerase, EC 5.3.1.9
   beta-D-fructofuranose 6-phosphate(2-) ⇌ alpha-D-glucose 6-phosphate(2-)  (intracellular)
   Genes: BRADO5809
   KEGG R02740

2. alpha-D-Glucose 1-phosphate 1,6-phosphomutase, EC 5.4.2.10, 5.4.2.2, 5.4.2.5, 5.4.2.6, 5.4.2.8
   alpha-D-glucose 6-phosphate(2-) ⇌ alpha-D-glucose 1-phosphate(2-)  (intracellular)
   Genes: BRADO0757 or BRADO1937
   KEGG R00959

3. UTP:alpha-D-glucose-1-phosphate uridylyltransferase, EC 2.7.7.9
   H(+) + diphosphate(3-) + UDP-D-glucose(2-) ⇌ H(+) + UTP (3-) + alpha-D-glucose 1-phosphate(2-)  (intracellular)
   Genes: BRADO1089
   KEGG R00289

4. UDP-glucose glucophosphohydrolase, EC 3.6.1.45, 3.6.1.8, 3.6.1.9
   H2O + UDP-D-glucose(2-) ⇌ 2 H(+) + UMP(2-) + alpha-D-glucose 1-phosphate(2-)  (intracellular)
   Genes: BRADO3851
   KEGG R00287

5. CTP:alpha-D-glucose-1-phosphate cytidylyltransferase, EC 2.7.7.33
   H(+) + diphosphate(3-) + CDP-D-glucose(2-) ⇌ H(+) + CTP(3-) + alpha-D-glucose 1-phosphate(2-)  (intracellular)
   Genes: BRADO4835
   KEGG R00956

6. ATP:alpha-D-glucose-1-phosphate adenylyltransferase, EC 2.7.7.27
   H(+) + ATP + alpha-D-glucose 1-phosphate(2-) ⇌ diphosphate(3-) + ADP-D-glucose  (intracellular)
   Genes: BRADO6613
   KEGG R00948

7. ADP-glucose:1,4-alpha-D-glucan 4-alpha-D-glucosyltransferase, EC 2.4.1.21
   linear maltodextrin + ADP ⇌ ADP-D-glucose + linear maltodextrin  (intracellular)
   Genes: BRADO2453 or BRADO6612
   KEGG R02421, R06049

8. 1,4-alpha-D-Glucan:1,4-alpha-D-glucan 6-alpha-D-(1,4-alpha-D-glucano)-transferase, EC 2.4.1.18
   linear maltodextrin ⇌ starch  (intracellular)
   Genes: BRADO3025 or BRADO5817
   KEGG R02110, R06186

9. 1,4-alpha-D-Glucan glucanohydrolase, EC 3.2.1.1
   starch ⇌ starch + H2O  (intracellular)
   Genes: BRADO0512 or BRADO5816
   KEGG R02108, R06209

10. 1,4-alpha-D-Glucan:orthophosphate alpha-D-glucosyltransferase, EC 2.4.1.1
   linear maltodextrin + alpha-D-glucose 1-phosphate(2-) ⇌ starch + phosphate  (intracellular)
   Genes: BRADO0743
   KEGG R02111, R06185

11. R09995
   alpha,alpha-trehalose ⇌ starch  (intracellular)
   Genes: BRADO5096 or BRADO5818 or BRADO5819 or BRADO5820
   KEGG R09995

12. 1,4-alpha-D-Glucan:1,4-alpha-D-glucan 4-alpha-D-glycosyltransferase, EC 2.4.1.25
   maltose ⇌ D-glucopyranose + linear maltodextrin  (intracellular)
   Genes: BRADO5815 or BRADO0511 or BRADO4392
   KEGG R05196, R06069

13. ATP:alpha-D-glucose 6-phosphotransferase, EC 2.7.1.1, 2.7.1.2
   H(+) + alpha-D-glucose 6-phosphate(2-) + ADP ⇌ ATP + alpha-D-glucose  (intracellular)
   Genes: BRADO1576
   KEGG R01786

14. sucrose alpha-glucohydrolase, EC 3.2.1.20, 3.2.1.21, 3.2.1.22, 3.2.1.26, 3.2.1.48
   sucrose + H2O ⇌ beta-D-fructofuranose + alpha-D-glucose  (intracellular)
   Genes: BRADO0511 or BRADO4392
   KEGG R00802, R06088

15. D-Glucoside glucohydrolase, EC 3.2.1.21
   H2O + D-glucoside ⇌ a primary alcohol + alpha-D-glucose  (intracellular)
   Genes: BRADO1577 or BRADO3844
   KEGG R03527

16. maltose glucohydrolase, EC 3.2.1.20
   maltose + H2O ⇌ 2 alpha-D-glucose  (intracellular)
   Genes: BRADO0511 or BRADO4392 or BRADO5815
   KEGG R00028, R06084

17. 1,4-alpha-D-Glucan glucohydrolase, EC 3.2.1.58
   H2O + 1,3-beta-D-Glucan ⇌ 1,3-beta-D-Glucan + alpha-D-glucose  (intracellular)
   Genes: BRADO3754 or BRADO3757
   KEGG R03115, R06078

18. alpha-D-Glucose 6-phosphate phosphohydrolase, EC 3.1.3.9
   H2O + alpha-D-glucose 6-phosphate(2-) ⇌ phosphate + alpha-D-glucose  (intracellular)
   Genes: BRADO1576
   KEGG R01788

19. ATP:D-fructose 6-phosphotransferase, EC 2.7.1.1, 2.7.1.4
   H(+) + ADP + beta-D-fructofuranose 6-phosphate(2-) ⇌ beta-D-fructofuranose + ATP  (intracellular)
   Genes: BRADO6614
   KEGG R00760, R00867

20. UDPglucose:D-glucose-6-phosphate 1-alpha-D-glucosyltransferase, EC 2.4.1.15
   H(+) + UDP + alpha,alpha-trehalose 6-phosphate(2-) ⇌ alpha-D-glucose 6-phosphate(2-) + UDP-D-glucose(2-)  (intracellular)
   Genes: BRADO6952
   KEGG R02737, R06226

21. UDP-glucose:NAD+ 6-oxidoreductase, EC 1.1.1.22
   H2O + UDP-D-glucose(2-) + 2 NAD(+) ⇌ 3 H(+) + 2 NADH(2-) + UDP-alpha-D-glucuronate(3-)  (intracellular)
   Genes: BRADO0754
   KEGG R00286

22. UDP-glucuronate 4-epimerase, EC 5.1.3.6
   UDP-alpha-D-galacturonate ⇌ UDP-alpha-D-glucuronate(3-)  (intracellular)
   Genes: BRADO5153
   KEGG R01385

23. UDP-glucose:glycogen 4-alpha-D-glucosyltransferase, EC 2.4.1.12
   UDP + Cellulose ⇌ UDP-D-glucose(2-) + Cellulose  (intracellular)
   Genes: BRADO3754
   KEGG R02889, R06023

24. 1,4-beta-D-Glucan glucohydrolase, EC 3.2.1.21
   H2O + Cellulose ⇌ beta-D-glucose + Cellulose  (intracellular)
   Genes: BRADO1577 or BRADO3844
   KEGG R02887, R06077

25. cellobiose glucohydrolase, EC 3.2.1.21
   H2O + cellobiose ⇌ 2 beta-D-glucose  (intracellular)
   Genes: BRADO1577 or BRADO3844
   KEGG R00026

26. Trehalose-6-phosphate phosphohydrolase, EC 3.1.3.12
   H2O + alpha,alpha-trehalose 6-phosphate(2-) ⇌ alpha,alpha-trehalose + phosphate  (intracellular)
   Genes: BRADO6953
   KEGG R02778, R06228

27. Maltose alpha-D-glucosylmutase, EC 5.4.99.16, 5.4.99.6
   alpha,alpha-trehalose ⇌ maltose  (intracellular)
   Genes: BRADO0512 or BRADO5816
   KEGG R01557, R06218

Subsystem: Starch and sucrose metabolism